One subsystem of Clostridium_sp__JCC_SEED_model (LuisSoares/MMinte), a genome-scale metabolic model of Clostridium saudiense: 16 reactions and 15 genes.
The model file names no subsystems; reactions are grouped by the subsystem or pathway that their identifiers have in BiGG, VMH, KEGG or MetaCyc, so a group may be only a fragment of its pathway.

reaction | equation | compartment | EC | gene rule | PMID
ATP:NAD+ 2'-phosphotransferase | ATP + NAD <=> NADP + ADP + H+ | cytosol_0 | 2.7.1.23 | fig|1414720.3.peg.1274 | -
2,6-dihydroxypseudooxynicotinehydrolase | H2O + 2,6-Dihydroxypseudooxynicotine <=> H+ + 2,6-Dihydroxypyridine + 4-Methylaminobutyrate | cytosol_0 | 3.7.1.-, 3.7.1.19 | fig|1414720.3.peg.1732 | -
L aspartate oxygen oxidoreductase | O2 + L-Aspartate => H2O2 + H+ + Iminoaspartate | cytosol_0 | 1.4.3.16 | fig|1414720.3.peg.270 | -
glycerone phosphate iminosuccinate alkyltransferase cyclizing | Glycerone-phosphate + Iminoaspartate => 2 H2O + Phosphate + Quinolinate | cytosol_0 | 2.5.1.72 | fig|1414720.3.peg.269 | -
Nicotinate nucleotide pyrophosphate phosphoribosyltransferase carboxylating | H+ + PRPP + Quinolinate => CO2 + PPi + Nicotinate ribonucleotide | cytosol_0 | 2.4.2.19 | fig|1414720.3.peg.271 or fig|1414720.3.peg.2099 | -
Nicotinate D-ribonucleotide phosphohydrolase | H2O + Nicotinate ribonucleotide => Phosphate + Nicotinate D-ribonucleoside | cytosol_0 | 3.1.3.5 | fig|1414720.3.peg.125 | -
Nicotinate D-ribonucleoside:orthophosphate ribosyltransferase | Phosphate + Nicotinate D-ribonucleoside <=> H+ + Niacin + Ribose 1-phosphate | cytosol_0 | 2.4.2.1 | fig|1414720.3.peg.2423 or fig|1414720.3.peg.3355 | -
Nicotinate D ribonucleotide diphosphate phosphoribosyltransferase | PPi + Nicotinate ribonucleotide <=> PRPP + Niacin | cytosol_0 | 2.4.2.11 | fig|1414720.3.peg.1027 | -
N-Ribosylnicotinamide:orthophosphate ribosyltransferase | Phosphate + N-Ribosylnicotinamide <=> H+ + Nicotinamide + Ribose 1-phosphate | cytosol_0 | 2.4.2.1 | (fig|1414720.3.peg.2423 or fig|1414720.3.peg.3355) or fig|1414720.3.peg.2423 | -
Nicotinamide amidohydrolase | H2O + Nicotinamide => NH3 + Niacin | cytosol_0 | 3.5.1.19, 3.5.1.4 | fig|1414720.3.peg.486 | -
ATP:nicotinamide-nucleotide adenylyltransferase | ATP + Nicotinate ribonucleotide <=> PPi + Deamido-NAD | cytosol_0 | 2.7.7.1, 2.7.7.18 | fig|1414720.3.peg.2316 or fig|1414720.3.peg.3434 or fig|1414720.3.peg.2316 | -
Deamido-NAD+:L-glutamine amido-ligase (AMP-forming) | H2O + ATP + L-Glutamine + Deamido-NAD => NAD + PPi + AMP + L-Glutamate + 2 H+ | cytosol_0 | 6.3.5.1 | fig|1414720.3.peg.2704 | -
deamido NAD ammonia ligase AMP forming | ATP + NH3 + Deamido-NAD => NAD + PPi + AMP + 2 H+ | cytosol_0 | 6.3.1.5, 6.3.5.1 | fig|1414720.3.peg.2704 | -
Nicotinamide ribonucleotide phosphohydrolase | H2O + Nicotinamide ribonucleotide => Phosphate + N-Ribosylnicotinamide | cytosol_0 | 3.1.3.5 | fig|1414720.3.peg.125 | -
ATP:N-ribosylnicotinamide 5'-phosphotransferase | ATP + N-Ribosylnicotinamide <=> ADP + H+ + Nicotinamide ribonucleotide | cytosol_0 | 2.7.1.22 | fig|1414720.3.peg.175 | -
ATP:nicotinamide-nucleotide adenylyltransferase | ATP + Nicotinamide ribonucleotide <=> NAD + PPi | cytosol_0 | 2.7.7.1, 2.7.7.18 | fig|1414720.3.peg.3434 or fig|1414720.3.peg.2316 | -

Genes: fig|1414720.3.peg.269, fig|1414720.3.peg.125, fig|1414720.3.peg.2704, fig|1414720.3.peg.271, fig|1414720.3.peg.2099, fig|1414720.3.peg.486, fig|1414720.3.peg.2316, fig|1414720.3.peg.3434, fig|1414720.3.peg.2423, fig|1414720.3.peg.3355, fig|1414720.3.peg.1027, fig|1414720.3.peg.175, fig|1414720.3.peg.1274, fig|1414720.3.peg.1732, fig|1414720.3.peg.270

Subsystem: Nicotinate and nicotinamide metabolism